Pyrimidine metabolism in Coxiella burnetii CbuK_Q154
Subsystem of 434924.5 (emmamglass/PATHGENN), a genome-scale metabolic model of Coxiella burnetii CbuK_Q154. It holds 56 reactions and 37 genes.
The model file names no subsystems; reactions are grouped by the subsystem or pathway that their identifiers have in BiGG, VMH, KEGG or MetaCyc, so a group may be only a fragment of its pathway.
The model names genes by KEGG entries, such as cbc:CbuK_1117. These are probably homologs, not this organism's own genes.

reaction | equation | compartment | EC | gene rule | PMID
rxn33550_c: ATP:UDP phosphotransferase | UDP + ATP <=> UTP + ADP | cytosol | 2.7.4.6 | cbc:CbuK_1117 | -
rxn33242_c: CTP synthase | H2O + ATP + L-Glutamine + UTP => ADP + Phosphate + L-Glutamate + CTP + 2 H+ | cytosol | 6.3.4.2 | cbc:CbuK_0329 or hhm:BN341_18130 | -
rxn32981_c: ATP:CDP phosphotransferase | CDP + ATP <=> ADP + CTP | cytosol | 2.7.4.6 | cbc:CbuK_1117 | -
rxn00407_c: CTP aminohydrolase | H2O + CTP + H+ <=> NH3 + UTP | cytosol | 3.5.4.13 | cbu:CBU_1688 | -
rxn32058_c: Utp:Ammonia Ligase (Adp-Forming) | ATP + NH3 + UTP => ADP + Phosphate + CTP + 2 H+ | cytosol | 6.3.4.2 | cbc:CbuK_0329 or hhm:BN341_18130 | -
rxn00368_c: UTP:cytidine 5'-phosphotransferase | UTP + Cytidine <=> UDP + CMP + H+ | cytosol | 2.7.1.48 | cbu:CBU_0872 | -
rxn00712_c: UTP:uridine 5'-phosphotransferase | UTP + Uridine <=> UDP + H+ + UMP | cytosol | 2.7.1.48 | cbu:CBU_0872 | -
rxn31059_c: Rxnqt-4150 | H2O + UMP => Uridine + Phosphate | cytosol | 3.1.3.5 | cbu:CBU_1671 or bana:BARAN1_0251 or cbd:CBUD_1318 | -
rxn01366_c: Uridine:Phosphate Alpha-D-Ribosyltransferase | Phosphate + Uridine <=> Uracil + Ribose 1-phosphate | cytosol | 2.4.2.2, 2.4.2.3 | cbc:CbuK_1522 | -
rxn01799_c: deoxyuridine:orthophosphate 2-deoxy-D-ribosyltransferase | Phosphate + Deoxyuridine <=> Uracil + deoxyribose-1-phosphate | cytosol | 2.4.2.1, 2.4.2.23, 2.4.2.3 | cbc:CbuK_1522 | -
rxn00715_c: ITP:uridine 5'-phosphotransferase | ITP + Uridine <=> H+ + IDP + UMP | cytosol | 2.7.1.48 | cbu:CBU_0872 | -
rxn00707_c: ITP:cytidine 5'-phosphotransferase | ITP + Cytidine <=> CMP + H+ + IDP | cytosol | 2.7.1.48 | cbu:CBU_0872 | -
rxn32095_c: Ump Kinase | ATP + H+ + UMP <=> ADP + UDP | cytosol | 2.7.4.14, 2.7.4.22, 2.7.4.4 | cbu:CBU_0527 or cbc:CbuK_1455 | -
rxn01679_c: dUTP:uridine 5'-phosphotransferase | Uridine + dUTP <=> H+ + UMP + dUDP | cytosol | 2.7.1.48 | cbu:CBU_0872 | -
rxn01370_c: dGTP:uridine 5'-phosphotransferase | dGTP + Uridine <=> H+ + UMP + dGDP | cytosol | 2.7.1.48 | cbu:CBU_0872 | -
rxn38833_c: GTP:uridine 5'-phosphotransferase | GTP + Uridine <=> GDP + H+ + UMP | cytosol | 2.7.1.48 | cbu:CBU_0872 | -
rxn01674_c: dCTP:uridine 5'-phosphotransferase | Uridine + dCTP <=> H+ + UMP + dCDP | cytosol | 2.7.1.48 | cbu:CBU_0872 | -
rxn01516_c: dTTP:uridine 5'-phosphotransferase | Uridine + TTP <=> H+ + UMP + dTDP | cytosol | 2.7.1.48 | cbu:CBU_0872 | -
rxn38831_c: ATP:uridine 5'-phosphotransferase | ATP + Uridine <=> ADP + H+ + UMP | cytosol | 2.7.1.48 | cbu:CBU_0872 | -
rxn01129_c: dATP:uridine 5'-phosphotransferase | dATP + Uridine <=> H+ + UMP + dADP | cytosol | 2.7.1.48 | cbu:CBU_0872 | -
rxn01128_c: dATP:cytidine 5'-phosphotransferase | dATP + Cytidine <=> CMP + H+ + dADP | cytosol | 2.7.1.48 | cbu:CBU_0872 | -
rxn32898_c: Dtdp Phosphotransferase | ATP + dTDP <=> TTP + ADP | cytosol | 2.7.4.6 | cbc:CbuK_1117 | -
rxn01515_c: dTTP:cytidine 5'-phosphotransferase | TTP + Cytidine <=> CMP + H+ + dTDP | cytosol | 2.7.1.48 | cbu:CBU_0872 | -
rxn33672_c: Thymidylate Kinase | ATP + H+ + dTMP <=> ADP + dTDP | cytosol | 2.7.4.12, 2.7.4.13, 2.7.4.9 | cbu:CBU_0499 or euz:DVS28_a4362 | -
rxn32308_c: Dcdp Phosphotransferase | dCDP + ATP <=> dCTP + ADP | cytosol | 2.7.4.6 | cbc:CbuK_1117 | -
rxn32567_c: Dctp Deaminase | H2O + H+ + dCTP <=> NH3 + dUTP | cytosol | 3.5.4.13 | cbu:CBU_1688 | -
rxn32257_c: Dutp Pyrophosphatase | dUTP + H2O => dUMP + PPi + 2 H+ | cytosol | 3.6.1.19, 3.6.1.23 | cbs:COXBURSA331_A0398 or cst:CLOST_0588 or cbu:CBU_0043 | -
rxn29956_c: 5'-Nucleotidase (Dump) | H2O + dUMP => Deoxyuridine + Phosphate | cytosol | 3.1.3.5 | cbu:CBU_1671 or bana:BARAN1_0251 or cbd:CBUD_1318 | -
rxn01518_c: ATP:deoxyuridine 5'-phosphotransferase | ATP + Deoxyuridine <=> ADP + H+ + dUMP | cytosol | 2.7.1.21 | cbc:CbuK_2112 | -
rxn31917_c: Dcmp Aminohydrolase | H2O + H+ + dCMP <=> NH3 + dUMP | cytosol | 3.5.4.12 | cbu:CBU_1374 | -
rxn30447_c: ATP:dUMP phosphotransferase | ATP + H+ + dUMP <=> ADP + dUDP | cytosol | 2.7.4.4, 2.7.4.9 | cbu:CBU_0499 or euz:DVS28_a4362 | -
rxn33340_c: Dudp Phosphotransferase | dUDP + ATP <=> ADP + dUTP | cytosol | 2.7.4.6 | cbc:CbuK_1117 | -
rxn01706_c: dUTP:cytidine 5'-phosphotransferase | dUTP + Cytidine <=> CMP + H+ + dUDP | cytosol | 2.7.1.48 | cbu:CBU_0872 | -
rxn30431_c: 2'-Deoxyuridine 5'-diphosphate:oxidized-thioredoxin | UDP + trdrd <=> H2O + dUDP + trdox | cytosol | 1.17.4.1 | cbc:CbuK_1781 or cbd:CBUD_0436 | -
rxn32758_c: Thioredoxin Reductase (Nadph) | trdox + NADPH + H+ <=> trdrd + NADP | cytosol | 1.6.4.5, 1.8.1.9 | cbu:CBU_1193 or aai:AARI_17790 or chy:CHY_0560 or rop:ROP_71870 or ipo:Ilyop_2474 | -
rxn30430_c: 2'-Deoxycytidine diphosphate:oxidized-thioredoxin 2'-oxidoreductase | CDP + trdrd <=> H2O + dCDP + trdox | cytosol | 1.17.4.1 | cbc:CbuK_1781 or cbd:CBUD_0436 | -
rxn28376_c: Cytidylate Kinase | ATP + H+ + dCMP <=> ADP + dCDP | cytosol | 2.7.4.14, 2.7.4.25 | cbu:CBU_0527 | -
rxn01705_c: dCTP:cytidine 5'-phosphotransferase | dCTP + Cytidine <=> CMP + H+ + dCDP | cytosol | 2.7.1.48 | cbu:CBU_0872 | -
rxn32556_c: 5,10-Methylenetetrahydrofolate:dUMP C-methyltransferase | 5-10-Methylenetetrahydrofolate + dUMP => Dihydrofolate + dTMP | cytosol | 2.1.1.45 | cbc:CbuK_1773 | -
rxn29955_c: 5'-nucleotidase (dTMP) | dTMP + H2O => Thymidine + Phosphate | cytosol | 3.1.3.35, 3.1.3.5 | cbu:CBU_1671 or bana:BARAN1_0251 or cbd:CBUD_1318 | -
rxn01143_c: ATP:thymidine 5'-phosphotransferase | Thymidine + ATP <=> dTMP + ADP + H+ | cytosol | 2.7.1.21 | cbc:CbuK_2112 | -
rxn01510_c: dGTP:cytidine 5'-phosphotransferase | dGTP + Cytidine <=> CMP + H+ + dGDP | cytosol | 2.7.1.48 | cbu:CBU_0872 | -
rxn00107_c: Atp:2'-Deoxy-5-Hydroxymethylcytidine-5'-Diphosphate Phosphotransferase | 2'-Deoxy-5-hydroxymethylcytidine-5'-diphosphate + ATP <=> 2'-Deoxy-5-hydroxymethylcytidine-5'-triphosphate + ADP | cytosol | 2.7.4.6 | cbc:CbuK_1117 | -
rxn29952_c: 5'-Nucleotidase (Dcmp) | dCMP + H2O => Deoxycytidine + Phosphate | cytosol | 3.1.3.-, 3.1.3.5 | cbu:CBU_1671 or bana:BARAN1_0251 or cbd:CBUD_1318 | -
rxn32982_c: Cytidine-5'-Monophosphate Phosphohydrolase | H2O + CMP => Cytidine + Phosphate | cytosol | 3.1.3.5, 3.1.3.91 | cbu:CBU_1671 or bana:BARAN1_0251 or cbd:CBUD_1318 | -
rxn00365_c: ATP:cytidine 5'-phosphotransferase | ATP + Cytidine <=> ADP + CMP + H+ | cytosol | 2.7.1.-, 2.7.1.213, 2.7.1.48 | cbu:CBU_0872 | -
rxn00369_c: GTP:cytidine 5'-phosphotransferase | GTP + Cytidine <=> GDP + CMP + H+ | cytosol | 2.7.1.-, 2.7.1.48 | cbu:CBU_0872 | -
rxn27766_c: Cytidylate Kinase | ATP + CMP + H+ <=> ADP + CDP | cytosol | 2.7.4.14, 2.7.4.25 | cbu:CBU_0527 | -
rxn38060_c: CARBPSYN-RXN | H2CO3 + H2O + 2 ATP + L-Glutamine => 2 ADP + Phosphate + L-Glutamate + 2 H+ + Carbamoylphosphate | cytosol | 6.3.5.5 | cbc:CbuK_1145 or cbc:CbuK_1146 or haxi:HAALTHF_04080n | -
rxn35448_c: ASPCARBTRANS-RXN | L-Aspartate + Carbamoylphosphate => Phosphate + H+ + N-Carbamoyl-L-aspartate | cytosol | 2.1.3.2 | cbc:CbuK_2145 | -
rxn35449_c: Dihydroorotase | N-Carbamoyl-L-aspartate + H+ <=> S-Dihydroorotate + H2O | cytosol | 3.5.2.3 | cbd:CBUD_0302 | -
rxn01361_c: (S)-Dihydroorotate:Nad+ Oxidoreductase | NAD + S-Dihydroorotate <=> NADH + H+ + Orotate | cytosol | 1.3.1.14, 1.3.3.2 | lmoe:BN418_2205 | -
rxn38243_c: OPRT | Orotidylic acid + PPi + H+ <=> Orotate + PRPP | cytosol | 2.4.2.10 | cbs:COXBURSA331_A0402 | -
rxn31423_c: (S)-dihydroorotate:quinone oxidoreductase | Chinone + S-Dihydroorotate <=> Quinol + Orotate | cytosol | 1.3.5.2 | cbu:CBU_0971 | -
rxn16149_c: 3-Hydroxypropionate:Nadp+ Oxidoreductase | Hydracrylic acid + NADP <=> 3-Oxopropanoate + NADPH + H+ | cytosol | 1.1.1.-, 1.1.1.298 | cbd:CBUD_0471 or glp:Glo7428_4048 | -
rxn38244_c: ODCase | H+ + Orotidylic acid => CO2 + UMP | cytosol | 4.1.1.23 | cbu:CBU_0531 | -

Genes: cbu:CBU_1193, aai:AARI_17790, chy:CHY_0560, rop:ROP_71870, ipo:Ilyop_2474, cbs:COXBURSA331_A0398, cst:CLOST_0588, cbu:CBU_0043, cbc:CbuK_1117, cbd:CBUD_0302, cbu:CBU_1671, bana:BARAN1_0251, cbd:CBUD_1318, cbc:CbuK_2112, cbc:CbuK_0329, hhm:BN341_18130, cbu:CBU_0527, cbc:CbuK_1455, cbc:CbuK_2145, cbu:CBU_1374, cbc:CbuK_1781, cbd:CBUD_0436, cbc:CbuK_1522, cbc:CbuK_1145, cbc:CbuK_1146, haxi:HAALTHF_04080n, cbu:CBU_0499, euz:DVS28_a4362, cbc:CbuK_1773, cbu:CBU_1688, cbd:CBUD_0471, glp:Glo7428_4048, cbs:COXBURSA331_A0402, cbu:CBU_0872, cbu:CBU_0531, lmoe:BN418_2205, cbu:CBU_0971